386585.154 (emmamglass/ProbioticsAndWomensHealth): Reactions with no subsystem
Organism: Escherichia coli O157:H7 str. Sakai
107 reactions and 208 genes.
The model names genes by KEGG entries, such as afw:Anae109_2257. These are probably homologs, not this organism's own genes.

1. Pled, EC 2.7.7.65
   2 GTP <=> cdiGMP + 2 PPi + 2 H+  (cytosol)
   Genes: afw:Anae109_2257 or mpz:Marpi_0688 or swo:Swol_0600 or ecf:ECH74115_2518 or cpaf:C6V80_04745 or ppd:Ppro_3362 or mbu:Mbur_2108 or pseg:D3H65_14115 or pgo:FSB84_16470 or sulf:CAP31_05005 or eclg:EC036_18640 or dba:Dbac_1483 or mfla:GO485_06605 or eco:b1490 or agi:FSB73_00360 or apre:CNX65_03265 or acp:A2cp1_2585 or gtl:EP073_00665 or sua:Saut_0637 or rpod:E0E05_07375 or hmr:Hipma_0333 or mnr:ACZ75_08455 or ece:Z2163 or tjr:TherJR_1765 or aex:Astex_3141 or ccl:Clocl_0595 or ati:AL072_08610 or caby:Cabys_1654 or mzi:HWN40_06070 or etw:ECSP_2366

2. Phosphodiesterase (Misleading), EC 3.1.4.52
   H2O + cdiGMP <=> 5'-Phosphoguanylyl(3'->5')guanosine + H+  (cytosol)
   Genes: vvy:VVA0648 or setc:CFSAN001921_24510 or eun:UMNK88_pEnt24 or ect:ECIAI39_4563 or kna:B0W47_00985 or eoj:ECO26_2087 or ecs:ECs0363 or vcl:VCLMA_A1440 or vqi:CCZ37_04540 or elh:ETEC_4447 or ece:Z2220 or esc:Entcl_0775 or efe:EFER_1580

3. 2-dehydro-L-idonate:NADP+ 5-oxidoreductase, EC 1.1.1.274
   2-Dehydro-D-galactonate + NADP <=> 2,5-diketo-D-gluconate + NADPH + H+  (cytosol)
   Genes: rdn:HMPREF0733_11338 or lacy:A4V08_24245 or mim:AKG07_07290 or halr:EFA46_003105 or ece:Z0374 or ecs:ECs3896

4. Dihydrolipoamide Dehydrogenase, EC 1.8.1.4
   Dihydrolipoamide + NAD <=> Lipoamide + NADH + H+  (cytosol)
   Genes: ecf:ECH74115_0123

5. 3-Methyl-2-Oxobutanoate:Lipoamide Oxidoreductase(Decarboxylating And Acceptor-2-Methylpropanoylating), EC 1.2.4.4
   H+ + 3-Methyl-2-oxobutanoate + Lipoamide => S-(2-Methylpropionyl)-dihydrolipoamide + CO2  (cytosol)
   Genes: sta:STHERM_c19760

6. 2-oxoisovalerate dehydrogenase, putative / 3-methyl-2-oxobutanoate dehydrogenase, putative / branched-chain alpha-keto acid dehydrogenase E1 alpha subunit, putative, EC 1.2.4.4
   2-Oxo-3-methylvalerate + H+ + Lipoamide <=> S-(2-Methylbutanoyl)-dihydrolipoamide + CO2  (cytosol)
   Genes: sta:STHERM_c19760

7. PYRUVATEDECARB-RXN, EC 1.2.4.1
   Pyruvate + H+ + Lipoamide => CO2 + S-Acetyldihydrolipoamide  (cytosol)
   Genes: eco:b0114

8. N-Acetylmuramoyl-Ala amidohydrolase, EC 3.5.1.28
   N-Acetylmuramoyl-Ala + H2O <=> N-Acetyl-D-muramoate + L-Alanine  (cytosol)
   Genes: jeh:EJN90_06415 or stj:SALIVA_1009 or asm:MOUSESFB_0218 or kzo:NCTC404_02059 or vbr:A6E01_11895 or cth:Cthe_0605 or ece:Z5776 or roc:HF520_02550 or eco:b2817 or ecs:ECs3306 or rli:RLO149_c011420 or serm:CLM71_15740

9. Protein biosynthesis
   0.5 L-Alanine + 0.25 L-Arginine + 0.5 L-Asparagine + 0.5 L-Aspartate + 0.05 L-Cysteine + 0.25 L-Glutamine + 0.5 L-Glutamate + 0.5 Glycine + 0.05 L-Histidine + 0.5 L-Isoleucine + 0.5 L-Leucine + 0.5 L-Lysine + 0.25 L-Methionine + 0.5 L-Phenylalanine + 0.25 L-Proline + 0.5 L-Serine + 0.5 L-Threonine + 0.05 L-Tryptophan + 0.25 L-Tyrosine + 0.5 L-Valine + H2O + 20 ATP => Protein biosynthesis + 20 ADP + 20 Phosphate  (cytosol)

10. Biomass Reaction
   0.4 Protein biosynthesis + 0.15 RNA transcription + 0.05 DNA replication + 0.05 Lipid + 0.2 Cofactor Pool + 20 H2O + 20 ATP => Biomass + 20 ADP + 20 Phosphate  (cytosol)

11. UDP-N-acetyl-D-glucosamine:protein-O-beta-N-acetyl-D-glucosaminyl transferase, EC 2.4.1.255
   UDP-N-acetylglucosamine + [Protein]-L-serine <=> UDP + [Protein]-3-O-(N-acetyl-D-glucosaminyl)-L-serine  (cytosol)
   Genes: puf:UFO1_2904 or bgm:CAL15_08045 or palc:A0T30_11260 or fam:OYT1_ch0373

12. 4-(phosphonooxy)threonine:NAD oxidoreductase, EC 1.1.1.262
   NAD + 4-(Phosphonooxy)-threonine => NADH + CO2 + 3-Amino-2-oxopropyl phosphate  (cytosol)
   Genes: rhj:HZY79_12550 or ece:Z0061

13. Hydrogen Sulfide Nadp Oxidoreductase
   H2S + 3 H2O + NADP <=> NADPH + 5 H+ + Sulfite  (cytosol)
   Genes: aes:C2U30_08740 or gpo:GPOL_c17950 or rpc:RPC_0660 or ece:Z4074 or ece:Z4073

14. O3-Acetyl-L-serine acetate-lyase (adding hydrogen sulfide), EC 2.5.1.47, 2.5.1.49
   O-Acetyl-L-serine + H2S2O3 + trdrd <=> Acetate + H+ + Sulfite + L-Cysteine + trdox  (cytosol)
   Genes: pfla:Pflav_073950 or mgy:MGMSRv2__0393 or eco:b2414

15. Citrate Oxaloacetate-Lyase (Forming Acetate From The Pro-S Carboxymethyl Group Of Citrate), EC 4.1.3.6
   Citrate <=> Acetate + Oxaloacetate  (cytosol)
   Genes: cfi:Celf_2555 or ecs:ECs0655 or eco:b0617 or ecs:ECs0654

16. Acetate:citrate-(pro-3S)-lyase(thiol-form) ligase (AMP-forming), EC 6.2.1.22
   Citrate (pro-3S)-lyase (thiol form) + ATP + Acetate <=> Citrate (pro-3S)-lyase (acetyl form) + PPi + AMP + H+  (cytosol)
   Genes: ecs:ECs0657

17. acetate:[acyl-carrier-protein] ligase (AMP-forming), EC 6.2.1.35
   ATP + Acetate + ACP <=> PPi + AMP + H+ + Acetyl-ACP  (cytosol)

18. O-Succinylhomoserine (Thiol)-Lyase, EC 2.5.1.48
   L-Cysteine + O-Succinyl-L-homoserine => Cystathionine + Succinate + H+  (cytosol)
   Genes: ece:Z5494

19. Monocarboxylic acid amide amidohydrolase, EC 3.5.1.4
   Monocarboxylic acid amide + H2O <=> Carboxylic acid + NH3  (cytosol)
   Genes: vei:Veis_0353 or lagg:B0E33_10030

20. NADH:(quinone-acceptor) oxidoreductase, EC 1.6.5.2
   Vitamin K + NADH + H+ <=> Reduced Vitamin K + NAD  (cytosol)
   Genes: dez:DKM44_04335 or ncn:BZZ01_16035 or cvi:CV_0290 or dat:HRM2_16600 or elx:CDCO157_1122A or ece:Z5822 or esj:SJ05684_b55300 or dgi:Desgi_2643

21. (S)-2-Acetolactate pyruvate-lyase (carboxylating), EC 2.2.1.6
   2-Hydroxyethyl-ThPP + Pyruvate <=> TPP + (2S)-2-hydroxy-2-methyl-3-oxobutanoate  (cytosol)
   Genes: msa:Mycsm_04004 or eco:b3769 or rub:GBA63_11955 or ece:Z0087 or ecf:ECH74115_0087 or eco:b3670 or ece:Z5279 or ecs:ECs4612

22. (S)-2-Aceto-2-hydroxybutanoate pyruvate-lyase (carboxylating), EC 2.2.1.6
   2-Oxobutyrate + 2-Hydroxyethyl-ThPP <=> 2-Aceto-2-hydroxybutanoate + TPP  (cytosol)
   Genes: msa:Mycsm_04004 or eco:b3769 or rub:GBA63_11955 or ece:Z0087 or ecf:ECH74115_0087 or eco:b3670 or ece:Z5279 or ecs:ECs4612

23. 2-Acetolactate pyruvate-lyase (carboxylating), EC 2.2.1.6
   Pyruvate + 2-Hydroxyethyl-ThPP <=> TPP + ALCTT  (cytosol)
   Genes: msa:Mycsm_04004 or rub:GBA63_11955 or ece:Z0087 or ecf:ECH74115_0087 or eco:b3670 or ece:Z5279 or ecs:ECs4612

24. Hydrogen-sulfide:ferredoxin oxidoreductase, EC 1.8.7.1
   7 H+ + Selenite + 6 Reducedferredoxin <=> 3 H2O + Selenide + 6 Oxidizedferredoxin  (cytosol)
   Genes: pmx:PERMA_0517 or ppn:Palpr_1617

25. (FeFe)-hydrogenase, EC 1.12.7.2, 1.12.99.-
   2 H+ + 2 Reducedferredoxin <=> H2 + 2 Oxidizedferredoxin  (cytosol)
   Genes: rrf:F11_01620 or thg:TCELL_1277 or abi:Aboo_0673 or emi:Emin_1130

26. menaquinol:O2 oxidoreductase (H+-transporting), EC 1.10.3.12
   O2 + 2 Menaquinol <=> 2 H2O + 2 mql7  (cytosol)
   Genes: pvo:PVOR_12300 or anm:GFC28_2744 or anx:ACH33_00660 or kyr:CVV65_10440

27. 3'(2'),5'-BISPHOSPHATE-NUCLEOTIDASE-RXN, EC 3.1.3.7
   H2O + Adenosine 3-5-bisphosphate => Phosphate + AMP  (cytosol)
   Genes: dal:Dalk_2742 or ece:Z5825 or ece:Z2544 or kst:KSMBR1_2007

28. (5-L-Glutamyl)-Peptide:Se-Methylselenocysteine 5-Glutamyltransferase, EC 2.3.2.2
   Se-Methylselenocysteine + (5-L-Glutamyl)-peptide <=> 5-L-Glutamyl-Se-methylselenocysteine + Peptide  (cytosol)
   Genes: hpaz:K756_11830 or ece:Z4813

29. gamma-glutamyltranspeptidase family protein, EC 2.3.2.2
   Leukotriene C4 + H2O <=> LTD4 + 2-Aminoglutaric acid  (cytosol)
   Genes: hpaz:K756_11830 or ece:Z4813

30. Gamma Glutamyl Beta Aminopropiononitrile Amidohydrolase
   2-Aminoglutaric acid + H+ + L-3-Cyanoalanine => gamma-Glutamyl-3-aminopropiononitrile + H2O + CO2  (cytosol)
   Genes: hpaz:K756_11830 or ece:Z4813

31. Protein N6 Octanoyl Lysine Sulfur Sulfurtransferase
   2 S + S-Adenosyl-L-methionine + Protein N6-(octanoyl)lysine <=> 5'-Deoxyadenosine + Protein N6-(lipoyl)lysine + L-Methionine + H+  (cytosol)
   Genes: eco:b0628

32. Geranylgeranyl Reductase
   Geranylgeranyl diphosphate + NADPH + 5 H+ <=> NADP + Phytyl diphosphate  (cytosol)
   Genes: cpat:CLPA_c27280 or plt:Plut_0016 or cij:WG74_05085

33. Cyanoglycoside glucohydrolase, EC 3.2.1.21
   Cyanoglycoside + H2O <=> Cyanohydrin + D-Glucose  (cytosol)
   Genes: now:GBF35_11770 or noa:BKM31_32915 or ecs:ECs3019 or lxy:O159_27230

34. B-Galactosidase, EC 3.2.1.108, 3.2.1.23
   Galactose + D-Glucose => LACT + H2O  (cytosol)
   Genes: sur:STAUR_1759 or ece:Z0440 or ece:Z4429

35. dTDPglucose 4-epimerase, EC 5.1.3.2
   dTDPglucose <=> dTDP-galactose  (cytosol)
   Genes: nst:Nstercoris_01205 or mdn:JT25_008190 or ece:Z0929 or palg:HFP57_15710 or mmar:MODMU_1419

36. Alpha-Amylase, Amy3, Putative / 1,4-Alpha-D-Glucan Glucanohydrolase, Putative, EC 3.2.1.1
   Starch <=> Dextrin  (cytosol)
   Genes: ecs:ECs4454 or vas:GT360_05505 or ecs:ECs2666 or pphe:PP2015_2223

37. Fructokinase, EC 2.7.1.1, 2.7.1.4
   ATP + D-Fructose <=> ADP + H+ + D-fructose-6-phosphate  (cytosol)
   Genes: ecs:ECs0444 or ecs:ECs3242

38. [enzyme]-S-sulfanylcysteine:tRNA-uridine sulfurtransferase(ATP-hydrolysing), EC 2.8.1.4
   tRNA uridine + C15812 + ATP <=> tRNA containing s2U + C15811 + PPi + AMP  (cytosol)
   Genes: rrd:RradSPS_1358 or ecs:ECs1605

39. 4-amino-4-deoxy-alpha-L-arabinopyranosyl ditrans,octacis-undecaprenyl phosphate:KDO2-lipid A 4-amino-4-deoxy-alpha-L-arabinopyranosyltransferase, EC 2.4.2.43
   Undecaprenyl phosphate alpha-L-Ara4N + kdo2-lipid a <=> alpha-Kdo-(2->4)-alpha-Kdo-(2->6)-[4-P-L-Ara4N]-lipid A + (2Z,6Z,10Z,14Z,18Z,22Z,26Z,30Z,34E,38E)-3,7,11,15,19,23,27,31,35,39,43-undecamethyltetratetraconta-2,6,10,14,18,22,26,30,34,38,42-undecaen-1-yl phosphate  (cytosol)
   Genes: ece:Z3515

40. Undecaprenyl Phosphate-Alpha-L-Ara4N Transferase, EC 2.4.2.43
   Lipid IV(A) + Undecaprenyl phosphate alpha-L-Ara4N <=> Lipid IIA + (2Z,6Z,10Z,14Z,18Z,22Z,26Z,30Z,34E,38E)-3,7,11,15,19,23,27,31,35,39,43-undecamethyltetratetraconta-2,6,10,14,18,22,26,30,34,38,42-undecaen-1-yl phosphate  (cytosol)
   Genes: ece:Z3515

41. Undecaprenyl Phosphate-Alpha-L-Ara4N Transferase, EC 2.4.2.43
   kdo2-lipid iva + Undecaprenyl phosphate alpha-L-Ara4N <=> 4'-alpha-L-Ara4N-alpha-KDO-(2->4)-alpha-KDO-(2->6)-lipid IVA + (2Z,6Z,10Z,14Z,18Z,22Z,26Z,30Z,34E,38E)-3,7,11,15,19,23,27,31,35,39,43-undecamethyltetratetraconta-2,6,10,14,18,22,26,30,34,38,42-undecaen-1-yl phosphate  (cytosol)
   Genes: ece:Z3515

42. UDP-glucose:ditrans,octacis-undecaprenyl-phosphate glucose phosphotransferase, EC 2.7.8.31
   (2Z,6Z,10Z,14Z,18Z,22Z,26Z,30Z,34E,38E)-3,7,11,15,19,23,27,31,35,39,43-undecamethyltetratetraconta-2,6,10,14,18,22,26,30,34,38,42-undecaen-1-yl phosphate + UDP-glucose <=> alpha-D-Glucopyranosyl-diphospho-ditrans,octacis-undecaprenol + UMP  (cytosol)
   Genes: psuw:WQ53_08570

43. Aconitate Hydratase, Glyoxysome, EC 4.2.1.3
   Citrate <=> Isocitrate  (cytosol)
   Genes: hyf:DTO96_101282 or ece:Z0128 or ece:Z0942 or ece:Z2532

44. ATP:adenylylsulfate 3'-phosphotransferase, EC 2.7.1.25
   Adenylylselenate + ATP <=> 3'-Phosphoadenylylselenate + ADP + H+  (cytosol)
   Genes: eco:b2750 or alus:STSP2_00020 or rop:ROP_09870 or fpla:A4U99_03100 or mai:MICA_2054 or bju:BJ6T_83700 or sno:Snov_3279

45. tRNA-guanine:queuine tRNA-ribosyltransferase, EC 2.4.2.29
   Base Q + tRNA guanine <=> tRNA queuine + Guanine  (cytosol)
   Genes: eco:b0406 or psf:PSE_3210

46. Udp-N-Acetyl-D-Galactosamine:D-Glucuronyl-N-Acetyl-1,3-Beta-D-Galactosaminylproteoglycan Beta-1,4-N-Acetylgalactosaminyltransferase, EC 2.4.1.175
   D-Glucuronyl-N-acetyl-1,3-beta-D-galactosaminylproteoglycan + UDP-N-acetyl-D-galactosamine <=> N-Acetyl-beta-D-galactosaminyl-1,4-beta-D-glucuronyl-N-acetyl-1,3- beta-D-galactosaminylproteoglycan + UDP  (cytosol)
   Genes: this:HZT40_01845 or fbl:Fbal_0446

47. acetyl-CoA:phosphinothricin N-acetyltransferase, EC 2.3.1.183
   L-2-Amino-4-(hydroxymethylphosphinyl)butanoate + Acetyl-CoA <=> N-Acetylphinothricin + CoA + H+  (cytosol)
   Genes: strc:AA958_19955

48. Methanol Hydrogen Peroxide Oxidoreductase, EC 1.11.1.21, 1.11.1.6, 1.11.1.7
   H2O2 + Methanol => 2 H2O + Formaldehyde  (cytosol)
   Genes: ecs:ECs2438 or ece:Z_L7017 or ecs:ECs4871

49. Nicotinate Nucleotide Pyrophosphate Phosphoribosyltransferase Carboxylating
   H+ + 5 PRPP + 3 Quinolinate => 6 PPi + 13 CO + 3 Nicotinate ribonucleotide  (cytosol)
   Genes: ece:Z0119 or gim:F1728_11040

50. Purine-Nucleoside:Phosphate Ribosyltransferase, EC 2.4.2.1
   Purine + Ribose 1-phosphate => Nebularine + Phosphate  (cytosol)
   Genes: eco:b4384

51. 4-Carboxy-4-hydroxy-2-oxoadipate hydro-lyase, EC 4.2.1.80
   4-Carboxy-4-hydroxy-2-oxoadipate <=> 4-Carboxy-2-oxo-3-hexenedioate + H2O  (cytosol)
   Genes: ece:Z0448

52. deoxycholoyl-CoA hydrolase, EC 3.1.2.26
   Deoxycholoyl-CoA + H2O => Deoxycholate + CoA + H+  (cytosol)
   Genes: ag:ACF20987

53. 1.3.1.10-RXN, EC 1.3.1.104, 1.3.1.39
   Acyl-[acyl-carrier protein] + NADP <=> trans-2,3-Dehydroacyl-[acyl-carrier protein] + NADPH + H+  (cytosol)
   Genes: eco:b1288

54. ATP:N-acetyl-D-glucosamine 1-phosphotransferase, EC 2.7.1.162
   ATP + N-Acetyl-beta-D-glucosamine <=> 2-acetamido-2-deoxy-1-O-phosphonato-alpha-D-glucopyranose + ADP + H+  (cytosol)
   Genes: eak:EKH55_3306 or mbas:ALGA_0544

55. Atp:L-Selenomethione S-Adenosyltransferase, EC 2.5.1.6
   H2O + ATP + Selenomethionine <=> Se-Adenosylselenomethionine + Phosphate + PPi + H+  (cytosol)
   Genes: eco:b2942

56. Histidinol dehydrogenase, EC 1.1.1.23
   H2O + 2 NAD + L-Histidinol <=> 2 NADH + 3 H+ + L-Histidine  (cytosol)
   Genes: ecs:ECs2821

57. R05617_c
   14 Farnesylfarnesylgeraniol + 37 1-4-Dihydroxy-2-naphthoate <=> 27 CO2 + 14 PPi + 135 H+ + 47 2dmmq7  (cytosol)
   Genes: ecf:ECH74115_5387

58. Glucose 6-Phosphate Dehydrogenase (G6P-A), EC 1.1.1.49
   NADP + 6-O-phosphonato-alpha-D-glucopyranose <=> NADPH + H+ + 6-phospho-D-glucono-1-5-lactone  (cytosol)
   Genes: ece:Z2904

59. CTP:tRNA cytidylyltransferase, EC 2.7.7.72
   tRNA with a 3' cytidine + CTP <=> tRNA with a 3' CC + PPi + H+  (cytosol)
   Genes: bba:Bd1820 or ece:Z4409

60. ATP:tRNA adenylyltransferase, EC 2.7.7.72
   tRNA with a 3' CC + ATP <=> tRNA with a 3' CCA end + PPi + H+  (cytosol)
   Genes: bba:Bd1820 or ece:Z4409

61. Acylphosphatase, EC 3.6.1.7
   H2O + 1,3-Bisphospho-D-glycerate => Phosphate + H+ + 3-Phosphoglycerate  (cytosol)
   Genes: eco:b0968 or pecq:AD017_30410

62. Udp Glucose Nad 6 Oxidoreductase
   H2O + NAD + UDP-glucose => NADH + 4 H+ + UDPglucuronate  (cytosol)
   Genes: ece:Z3190

63. Alpha-D-Glucuronate:N-Acetyl-Beta-D-Galactosaminyl-(1->4)-Beta-D-Glucuronosyl-Proteoglycan 3-Beta-Glucuronosyltransferase, EC 2.4.1.226
   N-Acetyl-beta-D-galactosaminyl-(1->4)-beta-D- glucuronosylproteoglycan + UDPglucuronate <=> beta-D-Glucuronosyl-(1->3)-N-acetyl-beta-D-galactosaminyl-(1->4)- beta-D-glucuronosylproteoglycan + UDP  (cytosol)
   Genes: this:HZT40_01845 or fbl:Fbal_0446

64. UDP-glucuronate:D-Man-alpha-(1->3)-D-Glc-beta-(1->4)-D-Glc-alpha-1-diphospho-ditrans,octacis-undecaprenol beta-1,2-glucuronyltransferase, EC 2.4.1.264
   D-Man-alpha-(1->3)-D-Glc-beta-(1->4)-D-Glc-alpha-1-diphospho-ditrans,octacis-undecaprenol + UDPglucuronate <=> D-GlcA-beta-(1->2)-D-Man-alpha-(1->3)-D-Glc-beta-(1->4)-D-Glc-alpha-1-diphospho-ditrans,octacis-undecaprenol + UDP  (cytosol)
   Genes: aace:A0U92_11530

65. 6-Phospho-Beta-D-Glucosyl-(1->4)-D-Glucose 6-Phosphoglucohydrolase, EC 3.2.1.86
   cellobiose 6-phoshate + H2O <=> beta-D-Glucose + beta-D-Glucose 6-phosphate  (cytosol)
   Genes: ece:Z2764 or ecs:ECs3773 or ece:Z4024

66. R08125, EC 3.5.-.-
   H2O + Fructoselysine 6-phosphate <=> D-Lysine + beta-D-Glucose 6-phosphate  (cytosol)
   Genes: ecs:ECs4222

67. tRNA containing 5-carboxymethylaminomethyl-2-thiouridine:oxygenoxidoreductase, EC 1.5.3.-
   tRNA containing cnm5s2U + H2O + O2 <=> tRNA containing 5-aminomethyl-2-thiouridine + H2O2 + Glyoxalate  (cytosol)
   Genes: ecs:ECs3208

68. S-adenosyl-L-methionine:tRNA 5-methylaminomethyl-2-thiouridinemethyltransferase, EC 2.1.1.61
   tRNA containing 5-aminomethyl-2-thiouridine + S-Adenosyl-L-methionine <=> tRNA containing 5-methylaminomethyl-2-thiouridylate + S-Adenosyl-homocysteine + H+  (cytosol)
   Genes: ecs:ECs3208

69. Melibiose Galactohydrolase (Glc-A)
   H2O + Melibiose <=> Galactose + ALPHA-D-GLUCOSE  (cytosol)
   Genes: ecs:ECs5101

70. Acetaldehyde oxime hydro-lyase, EC 4.99.1.5
   Aldoxime <=> R-CN + H2O  (cytosol)
   Genes: noh:G5V57_16060

71. rxn03282, EC 1.1.1.1
   5beta-Cholestane-3alpha,7alpha,26-triol + NAD <=> 3alpha,7alpha-Dihydroxy-5beta-cholestan-26-al + NADH + H+  (cytosol)
   Genes: trb:HB776_05105

72. (R,R)-Tartrate Carboxy-Lyase (D-Glycerate-Forming), EC 4.1.1.73
   H+ + Tartrate => CO2 + Glycerate  (cytosol)
   Genes: ece:Z2843

73. Malate Oxidase, EC 1.1.3.3
   O2 + L-Malate => H2O2 + Oxaloacetate  (cytosol)
   Genes: ecs:ECs3099

74. GDP-mannose:D-Glc-beta-(1->4)-Glc-alpha-1-diphospho-ditrans,octacis-undecaprenol 3-alpha-mannosyltransferase, EC 2.4.1.252
   D-Glc-beta-(1->4)-Glc-alpha-1-diphospho-ditrans,octacis-undecaprenol + GDP-mannose <=> GDP + D-Man-alpha-(1->3)-D-Glc-beta-(1->4)-D-Glc-alpha-1-diphospho-ditrans,octacis-undecaprenol  (cytosol)
   Genes: fes:HER31_17020

75. glutathione-disulfide reductase, EC 1.8.1.7
   NADH + H+ + Oxidized glutathione <=> NAD + 2 GSH  (cytosol)
   Genes: ecs:ECs4372 or llm:llmg_2331

76. diacylglycerol kinase (n-C16:0), EC 2.7.1.107
   1,2-Diacyl-sn-glycerol dihexadecanoyl + ATP <=> 1,2-dihexadecanoyl-sn-glycerol 3-phosphate + ADP  (cytosol)

77. palmitoyl-1-acylglycerol-3-phosphate O-acyltransferase, EC 2.3.1.51
   1-hexadecanoyl-sn-glycerol 3-phosphate + Palmitoyl-CoA <=> CoA + 1,2-dihexadecanoyl-sn-glycerol 3-phosphate  (cytosol)

78. CDP-Diacylglycerol pyrophostatase (n-C16:0), EC 3.6.1.26
   CDP-1,2-dihexadecanoylglycerol + H2O <=> CMP + H+ + 1,2-dihexadecanoyl-sn-glycerol 3-phosphate  (cytosol)

79. diacylglycerol kinase (n-C14:0), EC 2.7.1.107
   1,2-Diacyl-sn-glycerol ditetradecanoyl + ATP <=> 1,2-ditetradecanoyl-sn-glycerol 3-phosphate + ADP  (cytosol)

80. CDP-Diacylglycerol pyrophostatase (n-C14:0), EC 3.6.1.26
   CDP-1,2-ditetradecanoylglycerol + H2O <=> CMP + H+ + 1,2-ditetradecanoyl-sn-glycerol 3-phosphate  (cytosol)

81. 1-tetradecanoyl-sn-glycerol 3-phosphate O-acyltransferase (n-C14:0), EC 2.3.1.51
   1-tetradecanoyl-sn-glycerol 3-phosphate + H+ + Myristoyl-ACP <=> 1,2-ditetradecanoyl-sn-glycerol 3-phosphate + ACP  (cytosol)

82. glycerol-3-phosphate acyltransferase (C14:0), EC 2.3.1.15
   Glycerol-3-phosphate + Myristoyl-ACP <=> 1-tetradecanoyl-sn-glycerol 3-phosphate + ACP  (cytosol)

83. Fatty acid oxidation (octadecanoate)
   8 NADH + PPi + AMP + 9 Acetyl-CoA + 9 H+ + 8 FADH2 => ocdca + 8 H2O + ATP + 8 NAD + 9 CoA + 8 FAD  (cytosol)

84. Lysophospholipase L1 (2-acylglycerophosphotidate, n-C18:0) (periplasm), EC 3.1.1.5
   1-octadecanoyl-sn-glycerol 3-phosphate + H2O <=> H+ + Glycerol-3-phosphate + ocdca  (cytosol)

85. Phosphatidylglycerol synthase (n-C16:0), EC 2.7.8.5
   CDP-1,2-dihexadecanoylglycerol + Glycerol-3-phosphate <=> Phosphatidylglycerophosphate dihexadecanoyl + CMP  (cytosol)

86. Lipid composition
   0.005 Diglucosyl-1,2 dipalmitoylglycerol + 0.005 Phosphatidylglycerophosphate ditetradecanoyl + 0.005 Phosphatidylglycerophosphate dihexadecanoyl + 0.005 Phosphatidylglycerol dioctadecanoyl + 0.005 Diglucosyl-1,2 dimyristoylglycerol + 0.005 Monoglucosyl-1,2 dipalmitoylglycerol + 0.005 Monoglucosyl-1,2 dimyristoylglycerol => Lipid  (cytosol)

87. Phosphatidylglycerol synthase (n-C14:0), EC 2.7.8.5
   CDP-1,2-ditetradecanoylglycerol + Glycerol-3-phosphate <=> Phosphatidylglycerophosphate ditetradecanoyl + CMP  (cytosol)

88. Lysophospholipase L1 (2-acylglycerophosphotidate, n-C16:0) (periplasm), EC 3.1.1.5
   H2O + 1-hexadecanoyl-sn-glycerol 3-phosphate <=> 2 H+ + Glycerol-3-phosphate + Palmitate  (cytosol)

89. Phospholipase A2 (phosphatidate, n-C18:0) (periplasm), EC 3.1.1.4
   1,2-dioctadecanoyl-sn-glycerol 3-phosphate + H2O <=> 2 H+ + ocdca + 1-octadecanoyl-sn-glycerol 3-phosphate  (cytosol)

90. palmitoyl-UDP-glucosyltransferase (monoglucosyl)
   UDP-glucose + 1,2-Diacyl-sn-glycerol dihexadecanoyl <=> Monoglucosyl-1,2 dipalmitoylglycerol + UDP  (cytosol)

91. palmitoyl-UDP-glucosyltransferase (diglucosyl)
   UDP-glucose + Monoglucosyl-1,2 dipalmitoylglycerol <=> UDP + Diglucosyl-1,2 dipalmitoylglycerol  (cytosol)

92. RNA transcription
   0.5 CTP + 0.5 UTP + 2 ATP + 0.5 GTP + H2O => RNA transcription + 2 ADP + 2 Phosphate + PPi  (cytosol)

93. myristoyl-UDP-glucosyltransferase (monoglucosyl)
   UDP-glucose + 1,2-Diacyl-sn-glycerol ditetradecanoyl <=> Monoglucosyl-1,2 dimyristoylglycerol + UDP  (cytosol)

94. myristoyl-UDP-glucosyltransferase (diglucosyl)
   UDP-glucose + Monoglucosyl-1,2 dimyristoylglycerol <=> Diglucosyl-1,2 dimyristoylglycerol + UDP  (cytosol)

95. N,N-Dimethylglycine:oxygen oxidoreductase (demethylating), EC 1.5.3.10
   Dimethylglycine + H2O + O2 => H2O2 + Formaldehyde + Sarcosine  (cytosol)

96. Sodium Pump, EC 3.6.3.9, 7.2.2.l
   2 K+ [extracellular] + H2O [extracellular] + ATP [cytosol] + 3 Na+ [extracellular] <=> ADP [cytosol] + Phosphate [cytosol] + H+ [cytosol] + 2 K+ [cytosol] + 3 Na+ [cytosol]

97. DNA replication
   dATP + 0.5 dCTP + TTP + 0.5 dGTP + 4 ATP + H2O => DNA replication + 4 ADP + 4 Phosphate + PPi  (cytosol)

98. Acetyl-Coa Carboxylase (Biotin-Dependent), EC 6.4.1.2
   Carboxybiotin-carboxyl-carrier protein + Acetyl-CoA <=> Holo-[carboxylase] + Malonyl-CoA  (cytosol)
   Genes: eco:b2316 or eco:b0185

99. B-Ketoacyl Synthetase (Palmitate, N-C16:0)
   14 NADPH + Acetyl-CoA + 20 H+ + 7 Malonyl-CoA => 6 H2O + 14 NADP + 8 CoA + 7 CO2 + Palmitate  (cytosol)

100. biotin carboxylase, EC 6.3.4.14
   ATP + H2CO3 + Holo-[carboxylase] <=> ADP + Phosphate + H+ + Carboxybiotin-carboxyl-carrier protein  (cytosol)
   Genes: ecs:ECs4128

101. Nitrite:(acceptor) oxidoreductase, EC 1.7.99.4
   Nitrite + 2 Cytochrome c3+ + H2O <=> 2 Cytochrome c2+ + Nitrate + 3 H+  (cytosol)
   Genes: ece:Z2245 or ece:Z2001 or eco:b1465 or ece:Z2244 or ece:Z2004 or ecs:ECs3095 or ece:Z2002 or elp:P12B_c1661 or sec:SCH_1578

102. Cytochrome C Oxidase, EC 1.7.2.1, 1.9.3.1
   O2 + 4 H+ + 4 Cytochrome c2+ <=> 2 H2O + 4 Cytochrome c3+  (cytosol)
   Genes: hhy:Halhy_4875

103. Reduced-Riboflavin:Nad+ Oxidoreductase, EC 1.5.1.30, 1.5.1.41
   NADH + 2 H+ + Riboflavin <=> Reduced riboflavin + NAD  (cytosol)
   Genes: eco:b3844

104. reduced-riboflavin:NADP+ oxidoreductase, EC 1.5.1.30, 1.5.1.41
   Reduced riboflavin + NADP <=> NADPH + 2 H+ + Riboflavin  (cytosol)
   Genes: eco:b3844

105. Cofactor Pool
   0.005 Mn2+ + 0.005 Na+ + 0.005 K+ + 0.005 BIOT + 0.005 PAN + 0.005 Pyridoxol + 0.005 Folate + 0.005 Nicotinamide + 0.005 ABEE + 0.005 Riboflavin + 0.005 Thiamin + 0.005 Co2+ + 0.005 Mg + 0.005 Ca2+ + 0.005 Fe2+ + 0.005 Cl- + 0.005 Acetyl-CoA + 0.0005 CoA + 0.0005 FAD + 0.005 NAD + 0.005 NADH + 0.005 NADP + 0.005 NADPH + 0.005 ATP + 0.005 ADP + 0.5 Phosphate + 0.005 PPi + 0.005 GTP + 0.005 GDP => Cofactor Pool  (cytosol)

106. cardiolipin synthase (periplasmic, n-C18:0)
   2 Phosphatidylglycerol dioctadecanoyl <=> cardiolipin tetraoctadecanoyl + Glycerol  (cytosol)

107. cardiolipin hydrolase (periplasm, n-C18:0)
   cardiolipin tetraoctadecanoyl + H2O <=> 1,2-dioctadecanoyl-sn-glycerol 3-phosphate + Phosphatidylglycerol dioctadecanoyl  (cytosol)

Genes: afw:Anae109_2257, mpz:Marpi_0688, swo:Swol_0600, ecf:ECH74115_2518, cpaf:C6V80_04745, ppd:Ppro_3362, mbu:Mbur_2108, pseg:D3H65_14115, pgo:FSB84_16470, sulf:CAP31_05005, eclg:EC036_18640, dba:Dbac_1483, mfla:GO485_06605, eco:b1490, agi:FSB73_00360, apre:CNX65_03265, acp:A2cp1_2585, gtl:EP073_00665, sua:Saut_0637, rpod:E0E05_07375, hmr:Hipma_0333, mnr:ACZ75_08455, ece:Z2163, tjr:TherJR_1765, aex:Astex_3141, ccl:Clocl_0595, ati:AL072_08610, caby:Cabys_1654, mzi:HWN40_06070, etw:ECSP_2366, vvy:VVA0648, setc:CFSAN001921_24510, eun:UMNK88_pEnt24, ect:ECIAI39_4563, kna:B0W47_00985, eoj:ECO26_2087, ecs:ECs0363, vcl:VCLMA_A1440, vqi:CCZ37_04540, elh:ETEC_4447, ece:Z2220, esc:Entcl_0775, efe:EFER_1580, rdn:HMPREF0733_11338, lacy:A4V08_24245, mim:AKG07_07290, halr:EFA46_003105, ece:Z0374, ecs:ECs3896, ecf:ECH74115_0123, jeh:EJN90_06415, stj:SALIVA_1009, asm:MOUSESFB_0218, kzo:NCTC404_02059, vbr:A6E01_11895, cth:Cthe_0605, ece:Z5776, roc:HF520_02550, eco:b2817, ecs:ECs3306, rli:RLO149_c011420, serm:CLM71_15740, puf:UFO1_2904, bgm:CAL15_08045, palc:A0T30_11260, fam:OYT1_ch0373, rhj:HZY79_12550, ece:Z0061, eco:b2316, eco:b0185, sur:STAUR_1759, ece:Z0440, ece:Z4429, aes:C2U30_08740, gpo:GPOL_c17950, rpc:RPC_0660, ece:Z4074, ece:Z4073, vei:Veis_0353, lagg:B0E33_10030, dez:DKM44_04335, ncn:BZZ01_16035, cvi:CV_0290, dat:HRM2_16600, elx:CDCO157_1122A, ece:Z5822, esj:SJ05684_b55300, dgi:Desgi_2643, msa:Mycsm_04004, eco:b3769, rub:GBA63_11955, ece:Z0087, ecf:ECH74115_0087, eco:b3670, ece:Z5279, ecs:ECs4612, pmx:PERMA_0517, ppn:Palpr_1617, pvo:PVOR_12300, anm:GFC28_2744, anx:ACH33_00660, kyr:CVV65_10440, dal:Dalk_2742, ece:Z5825, ece:Z2544, kst:KSMBR1_2007, cfi:Celf_2555, ecs:ECs0655, eco:b0617, ecs:ECs0654, hpaz:K756_11830, ece:Z4813, ece:Z2245, ece:Z2001, eco:b1465, ece:Z2244, ece:Z2004, ecs:ECs3095, ece:Z2002, elp:P12B_c1661, sec:SCH_1578, eco:b0628, cpat:CLPA_c27280, plt:Plut_0016, cij:WG74_05085, now:GBF35_11770, noa:BKM31_32915, ecs:ECs3019, lxy:O159_27230, nst:Nstercoris_01205, mdn:JT25_008190, ece:Z0929, palg:HFP57_15710, mmar:MODMU_1419, ecs:ECs4454, vas:GT360_05505, ecs:ECs2666, pphe:PP2015_2223, ecs:ECs0444, ecs:ECs3242, rrd:RradSPS_1358, ecs:ECs1605, rrf:F11_01620, thg:TCELL_1277, abi:Aboo_0673, emi:Emin_1130, sta:STHERM_c19760, ece:Z3515, hyf:DTO96_101282, ece:Z0128, ece:Z0942, ece:Z2532, eco:b2750, alus:STSP2_00020, rop:ROP_09870, fpla:A4U99_03100, mai:MICA_2054, bju:BJ6T_83700, sno:Snov_3279, eco:b0406, psf:PSE_3210, ece:Z5494, eco:b3844, pfla:Pflav_073950, mgy:MGMSRv2__0393, eco:b2414, this:HZT40_01845, fbl:Fbal_0446, ecs:ECs4128, hhy:Halhy_4875, strc:AA958_19955, ecs:ECs2438, ece:Z_L7017, ecs:ECs4871, eco:b0114, ece:Z0119, gim:F1728_11040, eco:b4384, ece:Z0448, aace:A0U92_11530, ecs:ECs0657, ag:ACF20987, eco:b1288, psuw:WQ53_08570, eak:EKH55_3306, mbas:ALGA_0544, eco:b2942, ecs:ECs2821, ecf:ECH74115_5387, ece:Z2904, bba:Bd1820, ece:Z4409, eco:b0968, pecq:AD017_30410, ece:Z3190, ece:Z2764, ecs:ECs3773, ece:Z4024, ecs:ECs3208, ecs:ECs5101, noh:G5V57_16060, trb:HB776_05105, ece:Z2843, ecs:ECs3099, fes:HER31_17020, ecs:ECs4222, ecs:ECs4372, llm:llmg_2331